Galactose metabolism in Staphylococcus aureus subsp aureus CIG1267
Subsystem of AGORA2 Staphylococcus aureus subsp aureus CIG1267, a genome-scale metabolic model of Staphylococcus aureus subsp aureus CIG1267, version 2.01. It holds 9 reactions and 6 genes.

1. 6-phospho-beta-galactosidase, EC 3.2.1.85
   Water + Lactose 6-phosphate <=> 6-Phospho-D-galactose + D-glucose  (cytosol)

2. 6-phospho-beta-galactosidase, EC 3.2.1.85
   Water + Lactose 6-phosphate <=> 6-Phospho-D-galactose + beta D-glucose  (cytosol)
   Genes: DH62_RS04000

3. galactose-6-phosphate isomerase, EC 5.3.1.26
   6-Phospho-D-galactose <=> D-Tagatose 6-phosphate  (cytosol)

4. Galactitol-1-phosphate dehydrogenase, EC 1.1.1.251
   Galactitol 1-phosphate + Nicotinamide adenine dinucleotide <=> proton + Nicotinamide adenine dinucleotide - reduced + D-Tagatose 6-phosphate  (cytosol)
   Genes: DH62_RS07960

5. Galactokinase, EC 2.7.1.6
   ATP + D-Galactose => ADP + D-galactopyranose 1-phosphate + proton  (cytosol)

6. UDPglucose-Hexose-1-Phosphate Uridylyltransferase, EC 2.7.7.12
   D-galactopyranose 1-phosphate + UDPglucose <=> D-Glucose 1-phosphate + UDP-D-galactose(2-)  (cytosol)

7. UTP-Glucose-1-Phosphate Uridylyltransferase, EC 2.7.7.9
   D-Glucose 1-phosphate + proton + UTP <=> Diphosphate + UDPglucose  (cytosol)
   Genes: DH62_RS05610

8. UDPglucose 4-Epimerase, EC 5.1.3.2
   UDPglucose <=> UDP-D-galactose(2-)  (cytosol)
   Genes: DH62_RS07385 or DH62_RS07560

9. Tagatose-bisphosphate aldolase, EC 4.1.2.40
   D-Tagatose 1,6-biphosphate <=> Dihydroxyacetone phosphate + Glyceraldehyde 3-phosphate  (cytosol)
   Genes: DH62_RS04015